A KEGG organism pathway
Organism: Streptococcus pneumoniae Hungary19A 6 (serotype 19A) (Prokaryotes > Bacteria > Bacilli > Streptococcus)
The steps and any description are KEGG's general ones. This genome's genes are matched to them by orthology.

Reaction sequence 1:
(1) L-Serine => O-Acetyl-L-serine. L-Serine + Acetyl-CoA <=> O-Acetyl-L-serine + CoA (R00586, EC 2.3.1.30). Catalysed by serine O-acetyltransferase: cysE (SPH_0687).
(2) O-Acetyl-L-serine + Hydrogen sulfide => L-Cysteine. O-Acetyl-L-serine + Hydrogen sulfide <=> L-Cysteine + Acetate (R00897, EC 2.5.1.47). Catalysed by cysteine synthase: cysK (SPH_2408).

Further reactions:
3'-Phosphoadenylyl sulfate => Adenylyl sulfate. 3'-Phosphoadenylyl sulfate + H2O <=> Adenylyl sulfate + Orthophosphate (R00508, EC 3.1.3.7). Catalysed by bifunctional oligoribonuclease and PAP phosphatase NrnA: SPH_1440.
O-Succinyl-L-homoserine + Hydrogen sulfide => Succinate + L-Homocysteine. O-Succinyl-L-homoserine + Hydrogen sulfide <=> L-Homocysteine + Succinate (R01288, EC 2.5.1.48). Catalysed by cystathionine gamma-synthase: SPH_1637.
L-Homoserine => O-Succinyl-L-homoserine. Succinyl-CoA + L-Homoserine <=> CoA + O-Succinyl-L-homoserine (R01777, EC 2.3.1.46). Catalysed by homoserine O-succinyltransferase/O-acetyltransferase: metA (SPH_1690).

Compounds on the reference map, across all species:
Acetate; Succinate; 3'-Phosphoadenylyl sulfate; Adenosine 3',5'-bisphosphate; Sulfate; L-Serine; L-Methionine; Acetaldehyde; Sulfur; Sulfite; L-Cysteine; L-Homocysteine; Propanoate; Adenylyl sulfate; Taurine; L-Homoserine; Hydrogen sulfide; Thiosulfate; Methanethiol; Acrylic acid; Dimethyl sulfide; Propenoyl-CoA; O-Acetyl-L-serine; 3-Hydroxypropanoate; O-Succinyl-L-homoserine; 4-Methylthio-2-oxobutanoic acid; Trithionate; Tetrathionate; S-Methyl-L-methionine; 2-(Methylthio)ethanesulfonate; S,S-Dimethyl-beta-propiothetin; 3-(Methylthio)propanoate; Dimethyl sulfone; Dimethyl sulfoxide; Methanesulfonic acid; Alkanesulfonate; S-Sulfanylglutathione; Polysulfide; 3-(Methylthio)propanoyl-CoA; 3-(Methylthio)acryloyl-CoA; (2R)-2-Hydroxy-4-(methylsulfanyl)butanoate; (2R)-4-(Dimethylsulfaniumyl)-2-hydroxybutanoate; Protein-trisulfide; 3-Aminopropyl(dimethyl)sulfanium; 3-Dimethylsulfoniopropionaldehyde

This pathway is Sulfur metabolism - Streptococcus pneumoniae Hungary19A 6 (serotype 19A).
KEGG pathway spv00920
Class: Metabolism > Energy metabolism

Sulfur is an essential element for life and the metabolism of organic sulfur compounds plays an important role in the global sulfur cycle. Sulfur occurs in various oxidation states ranging from +6 in sulfate to -2 in sulfide (H2S). Sulfate reduction can occur in both an energy consuming assimilatory pathway and an energy producing dissimilatory pathway. The assimilatory pathway, which is found in a wide range of organisms, produces reduced sulfur compounds for the biosynthesis of S-containing amino acids and does not lead to direct excretion of sulfide. In the dissimilatory pathway, which is restricted to obligatory anaerobic bacterial and archaeal lineages, sulfate (or sulfur) is the terminal electron acceptor of the respiratory chain producing large quantities of inorganic sulfide. Both pathways start from the activation of sulfate by reaction with ATP to form adenylyl sulfate (APS). In the assimilatory pathway APS is converted to 3'-phosphoadenylyl sulfate (PAPS) and then reduced to sulfite, and sulfite is further reduced to sulfide by the assimilatory sulfite reductase. In the dissimilatory pathway APS is directly reduced to sulfite, and sulfite is further reduced to sulfide by the dissimilatory sulfite reductase. The capacity for oxidation of sulfur is quite widespread among bacteria and archaea, comprising phototrophs and chemolithoautotrophs. The SOX (sulfur-oxidation) system is a well-known sulfur oxidation pathway and is found in both photosynthetic and non-photosynthetic sulfur-oxidizing bacteria. Green sulfur bacteria and purple sulfur bacteria carry out anoxygenic photosynthesis with reduced sulfur compounds such as sulfide and elemental sulfur, as well as thiosulfate (in some species with the SOX system), as the electron donor for photoautotrophic growth. In some chemolithoautotrophic sulfur oxidizers (such as Thiobacillus denitrificans), it has been suggested that dissimilatory sulfur reduction enzymes operate in the reverse direction, forming a sulfur oxidation pathway from sulfite to APS and then to sulfate.

Modules complete in this genome:
Cysteine biosynthesis, serine => cysteine (M00021)

Related pathways:
Glycine, serine and threonine metabolism; Cysteine and methionine metabolism; Propanoate metabolism; Methane metabolism; Other carbon fixation pathways
